Fatty Acid Degradation in Gemmatimonas phototrophica
Subsystem of KBase model GCF_000695095.2, a genome-scale metabolic model of Gemmatimonas phototrophica. It holds 4 reactions and 12 genes.
The model file names no subsystems; reactions are grouped by the subsystem or pathway that their identifiers have in BiGG, VMH, KEGG or MetaCyc, so a group may be only a fragment of its pathway.

reaction | equation | compartment | EC | gene rule | PMID
(S)-3-Hydroxybutanoyl-CoA:NAD+ oxidoreductase | NAD + (S)-3-Hydroxybutyryl-CoA <-> NADH + H+ + Acetoacetyl-CoA | cytosol | 1.1.1.211, 1.1.1.35 | GEMMAAP_RS15090 and GEMMAAP_RS16810 and GEMMAAP_RS06050 and GEMMAAP_RS14535 | -
Acetyl-CoA:acetyl-CoA C-acetyltransferase | 2 Acetyl-CoA <-> CoA + Acetoacetyl-CoA | cytosol | 2.3.1.9 | (GEMMAAP_RS14540 and GEMMAAP_RS15095 and GEMMAAP_RS07395 and GEMMAAP_RS06060) or (GEMMAAP_RS14540 and GEMMAAP_RS15095 and GEMMAAP_RS07395 and GEMMAAP_RS06060) | -
(S)-3-Hydroxybutanoyl-CoA 3-epimerase | (S)-3-Hydroxybutyryl-CoA <-> (R)-3-Hydroxybutanoyl-CoA | cytosol | 5.1.2.3 | GEMMAAP_RS16810 and GEMMAAP_RS15090 | -
(S)-3-Hydroxybutanoyl-CoA hydro-lyase | (S)-3-Hydroxybutyryl-CoA <-> H2O + Crotonyl-CoA | cytosol | 4.2.1.-, 4.2.1.17, 4.2.1.55 | GEMMAAP_RS16810 and GEMMAAP_RS04900 and GEMMAAP_RS16835 and GEMMAAP_RS06045 and GEMMAAP_RS17275 and GEMMAAP_RS15090 | -

Genes: GEMMAAP_RS15090, GEMMAAP_RS16810, GEMMAAP_RS06050, GEMMAAP_RS14535, GEMMAAP_RS14540, GEMMAAP_RS15095, GEMMAAP_RS07395, GEMMAAP_RS06060, GEMMAAP_RS04900, GEMMAAP_RS16835, GEMMAAP_RS06045, GEMMAAP_RS17275